Cell Wall/Membrane/Envelope Metabolism in an organism or community that the file does not name
Subsystem of SRR9220019.asm1 (Gibbons-Lab/2021_microbiome_course_data), a genome-scale metabolic model of an organism or community that the file does not name. It holds 3 reactions and 3 genes.
The model file names no subsystems; reactions are grouped by the subsystem or pathway that their identifiers have in BiGG, VMH, KEGG or MetaCyc, so a group may be only a fragment of its pathway.

1. Myo-inositol 1-phosphatase
   H2O + 1D-myo-Inositol 1-phosphate -> Myo-Inositol + Phosphate  (cytosol)
   Genes: k141_29_309

2. UDP-N-acetylglucosamine diphosphorylase
   N-Acetyl-D-glucosamine 1-phosphate + UTP + H+ -> Diphosphate + UDP-N-acetyl-D-glucosamine  (cytosol)
   Genes: k141_62_26

3. UDP-N-acetylglucosamine 1-carboxyvinyltransferase
   Phosphoenolpyruvate + UDP-N-acetyl-D-glucosamine -> Phosphate + UDP-N-acetyl-3-O-(1-carboxyvinyl)-D-glucosamine  (cytosol)
   Genes: k141_112_79